38289.55 (emmamglass/PATHGENN): Selenocompound metabolism
Organism: Corynebacterium jeikeium
5 reactions and 17 genes.
The model file names no subsystems; reactions are grouped by the subsystem or pathway that their identifiers have in BiGG, VMH, KEGG or MetaCyc, so a group may be only a fragment of its pathway.
Gene identifiers with a prefix, such as coa:DR71_1056, appear to be sequence matches in KEGG and can belong to other species.

reaction | equation | compartment | EC | gene rule | PMID
rxn32752_c: Hydrogen selenide:NADP+ oxidoreductase | Selenite + 3 NADPH + 4 H+ ⇌ Selenide + 3 H2O + 3 NADP | cytosol | 1.8.1.-, 1.8.1.9 | coa:DR71_1056 or tmar:MARIT_0467 or acti:UA75_19430 or req:REQ_25220 or nad:NCTC11293_04798 | -
rxn16213_c: methaneselenol:NADP+ oxidoreductase | Methylselenic acid + 2 NADPH + 3 H+ ⇌ Methaneselenol + 2 H2O + 2 NADP | cytosol | 1.8.1.9 | coa:DR71_1056 or tmar:MARIT_0467 or acti:UA75_19430 or req:REQ_25220 or nad:NCTC11293_04798 | -
rxn23129_c: ATP:selenate adenylyltransferase | Selenate + ATP ⇌ PPi + Adenylylselenate | cytosol | 2.7.7.4 | rpc:RPC_4017 or coa:DR71_849 or alus:STSP2_00020 or coa:DR71_848 or brad:BF49_4252 or sno:Snov_3279 or bbt:BBta_6984 or mes:Meso_0834 | -
rxn03379_c: Selenocystathionine L-homocysteine-lyase (deaminating) | Selenocystathionine + H2O ⇌ NH3 + Pyruvate + Selenohomocysteine | cytosol | 4.4.1.8 | coa:DR71_440 or fno:Fnod_0217 | -
rxn16206_c: 5-methyltetrahydropteroyltri-L-glutamate:L-selenohomocysteine Se-methyltransferase | 5-Methyltetrahydropteroyltri-L-glutamate + Selenohomocysteine ⇌ Tetrahydropteroyltri-L-glutamate + Selenomethionine | cytosol | 2.1.1.13, 2.1.1.14 | coa:DR71_52 or coa:DR71_815 | -